# Cardiolipin Biosynthesis CL(18:1(9Z)/16:1(9Z)/20:2(11Z,14Z)/20:5(5Z,8Z,11Z,14Z,17Z)) (SMP0652216)

Organism: Rattus norvegicus
Category: Metabolite Pathway / Metabolic
Propagated by homology from SMP021

## Description
Cardiolipin (CL) is an important component of the inner mitochondrial membrane where it constitutes about 20% of the total lipid composition. It is essential for the optimal function of numerous enzymes that are involved in mitochondrial energy metabolism (Wikipedia). Cardiolipin biosynthesis occurs mainly in the mitochondria, but there also exists an alternative synthesis route for CDP-diacylglycerol that takes place in the endoplasmic reticulum. This second route may supplement this pathway. All membrane-localized enzymes are coloured dark green in the image. First, dihydroxyacetone phosphate (or glycerone phosphate) from glycolysis is used by the cytosolic enzyme glycerol-3-phosphate dehydrogenase [NAD(+)] to synthesize sn-glycerol 3-phosphate. Second, the mitochondrial outer membrane enzyme glycerol-3-phosphate acyltransferase esterifies an acyl-group to the sn-1 position of sn-glycerol 3-phosphate to form 1-acyl-sn-glycerol 3-phosphate (lysophosphatidic acid or LPA). Third, the enzyme 1-acyl-sn-glycerol-3-phosphate acyltransferase converts LPA into phosphatidic acid (PA or 1,2-diacyl-sn-glycerol 3-phosphate) by esterifying an acyl-group to the sn-2 position of the glycerol backbone. PA is then transferred to the inner mitochondrial membrane to continue cardiolipin synthesis. Fourth, magnesium-dependent phosphatidate cytidylyltransferase catalyzes the conversion of PA into CDP-diacylglycerol. Fifth, CDP-diacylglycerol--glycerol-3-phosphate 3-phosphatidyltransferase synthesizes phosphatidylglycerophosphate (PGP). Sixth, phosphatidylglycerophosphatase and protein-tyrosine phosphatase dephosphorylates PGP to form phosphatidylglycerol (PG). Last, cardiolipin synthase catalyzes the synthesis of cardiolipin by transferring a phosphatidyl group from a second CDP-diacylglycerol to PG. It requires a divalent metal cation cofactor.

## References
PMID 15057822, PMID 22673903, PMID 15489334, PMID 15632090